One subsystem of AGORA2 Escherichia coli P0299917 8, a genome-scale metabolic model of Escherichia coli P0299917 8, version 2.01: 18 reactions and 16 genes.

1. L-aspartate oxidase, EC 1.4.3.16
   L-aspartate + Water + O2 -> Hydrogen peroxide + Ammonium + Oxaloacetate  (cytosol)
   Genes: ECP02999178_RS17490
   MetaNetX MNXR81763

2. L-aspartate oxidase, EC 1.4.3.16
   L-aspartate + Fumarate -> proton + Iminoaspartate + Succinate  (cytosol)

3. quinolinate synthase, EC 4.1.99.-
   Dihydroxyacetone phosphate + Iminoaspartate -> 2 Water + hydrogenphosphate + quinolinate(2-)  (cytosol)
   Genes: 1116054.3.1346.peg
   MetaNetX MNXR84092

4. Nicotinate-Nucleotide Diphosphorylase (Carboxylating), EC 2.4.2.19
   2 proton + 5-Phospho-alpha-D-ribose 1-diphosphate + quinolinate(2-) -> Carbon dioxide + Nicotinate D-ribonucleotide + Diphosphate  (cytosol)
   Genes: 1116054.3.630.peg
   Rhea 12736; KEGG R03348; MetaNetX MNXR101980

5. Nicotinate-Nucleotide Adenylyltransferase, EC 2.7.7.1, 2.7.7.18
   ATP + proton + Nicotinate D-ribonucleotide -> Deamino-NAD+ + Diphosphate  (cytosol)
   Genes: 1116054.3.1250_4.peg
   Rhea 22863; KEGG R03005; MetaNetX MNXR101978

6. NAD synthase (nh3), EC 6.3.1.5, 6.3.5.1
   ATP + Deamino-NAD+ + Ammonium -> AMP + proton + Nicotinamide adenine dinucleotide + Diphosphate  (cytosol)
   Genes: 1116054.3.2594.peg
   Rhea 21191; KEGG R00189; MetaNetX MNXR101897

7. Nicotinate-nucleotide dimethylbenzimidazole phosphoribosyltransferase, EC 2.4.2.21
   5,6-Dimethylbenzimidazole + Nicotinate D-ribonucleotide -> N1-(5-Phospho-alpha-D-ribosyl)-5,6-dimethylbenzimidazole + proton + Nicotinate  (cytosol)
   Genes: ECP02999178_RS14565
   MetaNetX MNXR3837

8. NAPRTase, EC 2.4.2.11
   proton + Nicotinate + 5-Phospho-alpha-D-ribose 1-diphosphate -> Nicotinate D-ribonucleotide + Diphosphate  (cytosol)
   Genes: ECP02999178_RS08435
   MetaNetX MNXR101910

9. Nicotinate D-Ribonucleotide Phosphohydrolase, EC 3.1.3.-, 3.1.3.5
   Water + Nicotinate D-ribonucleotide -> Nicotinate D-ribonucleoside + hydrogenphosphate  (cytosol)
   Genes: ECP02999178_RS05685
   Rhea 30938; KEGG R03346; MetaNetX MNXR102027

10. nucleotide phosphatase, EC 2.4.2.1
   proton + Nicotinate + alpha-D-Ribose 1-phosphate <-> Nicotinate D-ribonucleoside + hydrogenphosphate  (cytosol)
   Genes: ECP02999178_RS27540
   MetaNetX MNXR3856

11. L-aspartate oxidase, EC 1.4.3.16
   L-aspartate + O2 -> Hydrogen peroxide + proton + Iminoaspartate  (cytosol)
   Genes: 1116054.3.3429.peg
   MetaNetX MNXR81767

12. NAD Kinase, EC 2.7.1.23
   ATP + Nicotinamide adenine dinucleotide -> ADP + proton + Nicotinamide adenine dinucleotide phosphate  (cytosol)
   Genes: ECP02999178_RS17700
   Rhea 18632; KEGG R00104; MetaNetX MNXR101882

13. NAD kinase (dTTP), EC 2.7.1.23
   dTTP + Nicotinamide adenine dinucleotide -> dTDP + proton + Nicotinamide adenine dinucleotide phosphate  (cytosol)
   Genes: ECP02999178_RS17700
   MetaNetX MNXR94325

14. nicotinamide-nucleotide adenylyltransferase, EC 2.7.7.1, 2.7.7.18
   ATP + proton + NMN -> Nicotinamide adenine dinucleotide + Diphosphate  (cytosol)
   Genes: ECP02999178_RS27570
   Rhea 21363; KEGG R00137; MetaNetX MNXR95841

15. NMN phosphatase, EC 3.1.3.2
   ADP + proton + NMN -> ATP + N-Ribosylnicotinamide  (cytosol)
   Genes: ECP02999178_RS27570
   MetaNetX MNXR4644

16. Purine-Nucleoside Phosphorylase, EC 2.4.2.-, 2.4.2.1
   hydrogenphosphate + N-Ribosylnicotinamide <-> proton + Nicotinamide + alpha-D-Ribose 1-phosphate  (cytosol)
   Genes: ECP02999178_RS27540
   KEGG R02294; MetaNetX MNXR103048

17. nicotinamidase, EC 3.5.1.19
   Water + Nicotinamide -> Nicotinate + Ammonium  (cytosol)
   Genes: ECP02999178_RS13445
   MetaNetX MNXR83458

18. NAD(P) transhydrogenase (B-specific), EC 1.6.1.1
   Nicotinamide adenine dinucleotide + Nicotinamide adenine dinucleotide phosphate - reduced <-> Nicotinamide adenine dinucleotide - reduced + Nicotinamide adenine dinucleotide phosphate  (cytosol)
   Genes: ECP02999178_RS25070 or ECP02999178_RS12565 or ECP02999178_RS12560
   MetaNetX MNXR3771

Subsystem: NAD metabolism